One subsystem of Nitrosococcus_oceani_ATCC_19707_SEED_model (yw595/SEED), a genome-scale metabolic model of Nitrosococcus oceani ATCC 19707: 3 reactions and 3 genes.

- 2-Oxoglutarate + D-Alanine <=> Pyruvate + D-Glutamate in the cytosol. D-Alanine:2-oxoglutarate aminotransferase (EC 2.6.1.21), encoded by peg.2437.
- L-Alanine + Glyoxalate <=> Pyruvate + Glycine in the cytosol. L-Alanine:glyoxylate aminotransferase (EC 2.6.1.44), encoded by peg.2754.
- H2O + NAD + L-Alanine <=> NADH + NH3 + Pyruvate + H+ in the cytosol. L-Alanine:NAD+ oxidoreductase (deaminating) (EC 1.4.1.1), encoded by peg.158.

Genes: peg.2437, peg.2754, peg.158

Subsystem: Pyruvate Alanine Serine Interconversions